gapfilled_cpd15352_c0 (C-CoMP-STC/GEM-mit1002): Nicotinate and nicotinamide metabolism
Organism: an organism or community that the file does not name
12 reactions and 15 genes.
The model file names no subsystems; reactions are grouped by the subsystem or pathway that their identifiers have in BiGG, VMH, KEGG or MetaCyc, so a group may be only a fragment of its pathway.

1. NAD+ phosphohydrolase, EC 3.6.1.22, 3.6.1.9
   H2O + NAD → AMP + 2 H+ + Nicotinamide ribonucleotide  (cytosol)
   Genes: 3676

2. Nicotinamide ribonucleotide phosphohydrolase, EC 3.1.3.5
   H2O + Nicotinamide ribonucleotide → Phosphate + N-Ribosylnicotinamide  (cytosol)
   Genes: 684

3. Nicotinamide-D-ribonucleotide amidohydrolase, EC 3.5.1.42
   H2O + Nicotinamide ribonucleotide ⇌ NH3 + Nicotinate ribonucleotide  (cytosol)
   Genes: 930

4. Nicotinate D-ribonucleotide phosphohydrolase, EC 3.1.3.5
   H2O + Nicotinate ribonucleotide → Phosphate + Nicotinate D-ribonucleoside  (cytosol)
   Genes: 849 or 498 or 684

5. ATP:nicotinamide-nucleotide adenylyltransferase, EC 2.7.7.1, 2.7.7.18
   ATP + Nicotinate ribonucleotide ⇌ PPi + Deamido-NAD  (cytosol)
   Genes: 1777

6. deamido-NAD+:ammonia ligase (AMP-forming), EC 6.3.1.5, 6.3.5.1
   ATP + NH3 + Deamido-NAD → NAD + PPi + AMP + 2 H+  (cytosol)
   Genes: 2637

7. ATP:nicotinamide-nucleotide adenylyltransferase, EC 2.7.7.1, 2.7.7.18
   ATP + Nicotinamide ribonucleotide → NAD + PPi  (cytosol)
   Genes: 1777

8. NADPH:NAD+ oxidoreductase (B-specific), EC 1.6.1.1, 1.6.1.2, 1.6.1.3
   NAD + NADPH ⇌ NADH + NADP  (cytosol)
   Genes: 3260 or 3786 or 3788 or 3787

9. ATP:NAD+ 2'-phosphotransferase, EC 2.7.1.23
   ATP + NAD → NADP + ADP + H+  (cytosol)
   Genes: 1392

10. L-aspartate:oxygen oxidoreductase, EC 1.4.3.16
   O2 + L-Aspartate → H2O2 + H+ + Iminoaspartate  (cytosol)
   Genes: 2630

11. glycerone phosphate:iminosuccinate alkyltransferase (cyclizing), EC 2.5.1.72
   Glycerone-phosphate + Iminoaspartate → 2 H2O + Phosphate + Quinolinate  (cytosol)
   Genes: 1301

12. Nicotinate-nucleotide:pyrophosphate phosphoribosyltransferase (carboxylating), EC 2.4.2.19
   H+ + PRPP + Quinolinate → CO2 + PPi + Nicotinate ribonucleotide  (cytosol)
   Genes: 2905